31973.0 (lanl/friendlyNets): Glycolysis / Gluconeogenesis
Organism: Eggerthia catenaformis
13 reactions and 38 genes.
The model file names no subsystems; reactions are grouped by the subsystem or pathway that their identifiers have in BiGG, VMH, KEGG or MetaCyc, so a group may be only a fragment of its pathway.

reaction | equation | compartment | EC | gene rule | PMID
ATP:oxaloacetate carboxy-lyase (transphosphorylating;phosphoenolpyruvate-forming) | Oxaloacetate + ATP -> CO2 + Phosphoenolpyruvate + ADP | cytosol | 4.1.1.49 | WP_144251233.1 or WP_144251165.1 | -
2-phospho-D-glycerate hydro-lyase (phosphoenolpyruvate-forming) | 2-Phospho-D-glycerate <-> H2O + Phosphoenolpyruvate | cytosol | 4.2.1.11 | WP_004801747.1 | -
ATP:pyruvate 2-O-phosphotransferase | ATP + Pyruvate -> ADP + Phosphoenolpyruvate + H+ | cytosol | 2.7.1.40 | WP_026624147.1 | -
Salicin 6-phosphate glucohydrolase | H2O + Salicin-6P -> beta-D-Glucose 6-phosphate + Saligenin | cytosol | 3.2.1.86 | WP_086431926.1 or WP_086432956.1 or WP_086432379.1 or WP_086431909.1 or WP_086432535.1 or WP_086432870.1 or WP_086432339.1 or WP_086432611.1 or WP_086432014.1 | -
beta-D-Glucose 6-phosphate ketol-isomerase | beta-D-Glucose 6-phosphate <-> D-fructose-6-phosphate | cytosol | 5.3.1.9 | WP_086432485.1 | -
D-Glyceraldehyde-3-phosphate:NAD+ oxidoreductase(phosphorylating) | Glyceraldehyde3-phosphate + NAD + Phosphate <-> 1,3-Bisphospho-D-glycerate + NADH + H+ | cytosol | 1.2.1.12, 1.2.1.59 | WP_004801264.1 | -
ATP:3-phospho-D-glycerate 1-phosphotransferase | ATP + 3-Phosphoglycerate <-> ADP + 1,3-Bisphospho-D-glycerate | cytosol | 2.7.2.3 | WP_004803260.1 | -
D-glyceraldehyde-3-phosphate aldose-ketose-isomerase | Glyceraldehyde3-phosphate <-> Glycerone-phosphate | cytosol | 5.3.1.1 | WP_086432146.1 | -
Arbutin 6-phosphate glucohydrolase | H2O + Arbutin-6P -> Quinol + beta-D-Glucose 6-phosphate | cytosol | 3.2.1.86 | WP_086431926.1 or WP_086432956.1 or WP_086432379.1 or WP_086431909.1 or WP_086432535.1 or WP_086432870.1 or WP_086432339.1 or WP_086432611.1 or WP_086432014.1 | -
2-Phospho-D-glycerate 2,3-phosphomutase | 2-Phospho-D-glycerate <-> 3-Phosphoglycerate | cytosol | 5.4.2.1, 5.4.2.11, 5.4.2.12 | WP_086432878.1 or WP_040402633.1 | -
Ethanol:NAD+ oxidoreductase | Ethanol + NAD <-> NADH + H+ + Acetaldehyde | cytosol | 1.1.1.1, 1.1.1.71 | WP_144251019.1 or WP_144251011.1 or WP_144251123.1 or WP_086432194.1 or WP_086433064.1 or WP_144251235.1 or WP_086432772.1 or WP_144251013.1 or WP_086432487.1 or WP_144251236.1 or WP_144251023.1 or WP_086432644.1 or WP_144251021.1 or WP_144251024.1 or WP_144251234.1 or WP_144251213.1 or WP_179191062.1 | -
Acetaldehyde:NAD+ oxidoreductase | H2O + NAD + Acetaldehyde -> NADH + Acetate + 2 H+ | cytosol | 1.2.1.3, 1.2.1.5 | WP_086433025.1 | -
D-glucose 1-epimerase | D-Glucose <-> beta-D-Glucose | cytosol | 5.1.3.3 | WP_086432790.1 | -